Path2Models BMID000000142645: Carbon fixation in photosynthetic organisms
Organism: Xanthomonas campestris pv. raphani 756C
19 reactions and 14 genes.
The model assigns no subsystems; reactions are grouped by the KEGG pathway of their KEGG reaction, so a group may be only a fragment of its pathway. Arrows are two-way because the pipeline did not curate directions.

1. D-fructose-1,6-bisphosphate D-glyceraldehyde-3-phosphate-lyase (glycerone-phosphate-forming), EC 4.1.2.13
   D-fructofuranose 1,6-bisphosphate(4-) ⇌ D-glyceraldehyde 3-phosphate + glycerone phosphate  (intracellular)
   Genes: XCR_3526

2. D-glyceraldehyde-3-phosphate:NAD+ oxidoreductase (phosphorylating), EC 1.2.1.12, 1.2.1.13, 1.2.1.59
   H(+) + NADH(2-) + 3-phosphonato-D-glyceroyl phosphate(4-) ⇌ D-glyceraldehyde 3-phosphate + NAD(+) + phosphate  (intracellular)
   Genes: XCR_3534

3. D-glyceraldehyde-3-phosphate aldose-ketose-isomerase, EC 5.3.1.1
   glycerone phosphate ⇌ D-glyceraldehyde 3-phosphate  (intracellular)
   Genes: XCR_2860

4. Sedoheptulose-7-phosphate:D-glyceraldehyde-3-phosphate glycolaldehyde transferase, EC 2.2.1.1
   sedoheptulose 7-phosphate(2-) + D-glyceraldehyde 3-phosphate ⇌ D-xylulose 5-phosphate(2-) + D-ribose 5-phosphate  (intracellular)
   Genes: XCR_3558

5. D-ribose-5-phosphate aldose-ketose-isomerase, EC 5.3.1.20, 5.3.1.6
   D-ribulose 5-phosphate(2-) ⇌ D-ribose 5-phosphate  (intracellular)
   Genes: XCR_3606 or XCR_4386

6. D-Ribulose-5-phosphate 3-epimerase, EC 5.1.3.1
   D-xylulose 5-phosphate(2-) ⇌ D-ribulose 5-phosphate(2-)  (intracellular)
   Genes: XCR_4051

7. D-Fructose 6-phosphate:D-glyceraldehyde-3-phosphate glycolaldehyde transferase, EC 2.2.1.1
   D-xylulose 5-phosphate(2-) + D-erythrose 4-phosphate(2-) ⇌ D-glyceraldehyde 3-phosphate + beta-D-fructofuranose 6-phosphate(2-)  (intracellular)
   Genes: XCR_3558

8. D-glyceraldehyde-3-phosphate:NADP+ oxidoreductase (phosphorylating), EC 1.2.1.13, 1.2.1.59
   H(+) + 3-phosphonato-D-glyceroyl phosphate(4-) + NADPH ⇌ NADP(+) + D-glyceraldehyde 3-phosphate + phosphate  (intracellular)
   Genes: XCR_3534

9. (S)-Malate:NADP+ oxidoreductase(oxaloacetate-decarboxylating), EC 1.1.1.38, 1.1.1.39, 1.1.1.40, 4.1.1.3
   CO(2) + pyruvate + NADPH ⇌ NADP(+) + (S)-malate  (intracellular)
   Genes: XCR_3678

10. (S)-malate:NAD+ oxidoreductase, EC 1.1.1.299, 1.1.1.37, 1.1.1.38
   H(+) + NADH(2-) + oxaloacetate ⇌ NAD(+) + (S)-malate  (intracellular)
   Genes: XCR_1121

11. (S)-malate:NAD+ oxidoreductase (decarboxylating), EC 1.1.1.38, 1.1.1.39, 1.1.1.40, 4.1.1.3
   NAD(+) + (S)-malate ⇌ NADH(2-) + CO(2) + pyruvate  (intracellular)
   Genes: XCR_3678

12. phosphate:oxaloacetate carboxy-lyase (adding phosphate;phosphoenolpyruvate-forming), EC 4.1.1.31
   H(+) + oxaloacetate + phosphate ⇌ CO(2) + H2O + phosphoenolpyruvate  (intracellular)
   Genes: XCR_0930

13. ATP:oxaloacetate carboxy-lyase (transphosphorylating;phosphoenolpyruvate-forming), EC 4.1.1.49
   CO(2) + ADP + phosphoenolpyruvate ⇌ ATP + oxaloacetate  (intracellular)
   Genes: XCR_0930

14. (S)-malate:NADP+ oxidoreductase, EC 1.1.1.299, 1.1.1.82
   H(+) + oxaloacetate + NADPH ⇌ NADP(+) + (S)-malate  (intracellular)
   Genes: XCR_1121

15. L-Aspartate:2-oxoglutarate aminotransferase, EC 2.6.1.1
   oxaloacetate + L-glutamate ⇌ 2-oxoglutarate + L-aspartate(1-)  (intracellular)
   Genes: XCR_3701

16. L-Alanine:2-oxoglutarate aminotransferase, EC 2.6.1.2
   pyruvate + L-glutamate ⇌ 2-oxoglutarate + L-alanine zwitterion  (intracellular)
   Genes: XCR_3701

17. D-Fructose-1,6-bisphosphate 1-phosphohydrolase, EC 3.1.3.11
   H2O + D-fructofuranose 1,6-bisphosphate(4-) ⇌ beta-D-fructofuranose 6-phosphate(2-) + phosphate  (intracellular)
   Genes: XCR_0110 or XCR_3636

18. Sedoheptulose 1,7-bisphosphate D-glyceraldehyde-3-phosphate-lyase, EC 4.1.2.-, 4.1.2.13
   D-erythrose 4-phosphate(2-) + glycerone phosphate ⇌ sedoheptulose 1,7-bisphosphate(4-)  (intracellular)
   Genes: XCR_3526

19. ATP:3-phospho-D-glycerate 1-phosphotransferase, EC 2.7.2.3
   3-phosphonato-D-glyceroyl phosphate(4-) + ADP ⇌ 3-phospho-D-glycerate + ATP  (intracellular)
   Genes: XCR_3530